Cardiolipin Biosynthesis CL(11:0/14:0/17:0/a-17:0) (SMP0258415)

Organism: Mus musculus
Category: Metabolite Pathway / Metabolic

Summary:
Cardiolipin (CL) is an important component of the inner mitochondrial membrane where it constitutes about 20% of the total lipid composition. It is essential for the optimal function of numerous enzymes that are involved in mitochondrial energy metabolism (Wikipedia). Cardiolipin biosynthesis occurs mainly in the mitochondria, but there also exists an alternative synthesis route for CDP-diacylglycerol that takes place in the endoplasmic reticulum. This second route may supplement this pathway. All membrane-localized enzymes are coloured dark green in the image. First, dihydroxyacetone phosphate (or glycerone phosphate) from glycolysis is used by the cytosolic enzyme glycerol-3-phosphate dehydrogenase [NAD(+)] to synthesize sn-glycerol 3-phosphate. Second, the mitochondrial outer membrane enzyme glycerol-3-phosphate acyltransferase esterifies an acyl-group to the sn-1 position of sn-glycerol 3-phosphate to form 1-acyl-sn-glycerol 3-phosphate (lysophosphatidic acid or LPA). Third, the enzyme 1-acyl-sn-glycerol-3-phosphate acyltransferase converts LPA into phosphatidic acid (PA or 1,2-diacyl-sn-glycerol 3-phosphate) by esterifying an acyl-group to the sn-2 position of the glycerol backbone. PA is then transferred to the inner mitochondrial membrane to continue cardiolipin synthesis. Fourth, magnesium-dependent phosphatidate cytidylyltransferase catalyzes the conversion of PA into CDP-diacylglycerol. Fifth, CDP-diacylglycerol--glycerol-3-phosphate 3-phosphatidyltransferase synthesizes phosphatidylglycerophosphate (PGP). Sixth, phosphatidylglycerophosphatase and protein-tyrosine phosphatase dephosphorylates PGP to form phosphatidylglycerol (PG). Last, cardiolipin synthase catalyzes the synthesis of cardiolipin by transferring a phosphatidyl group from a second CDP-diacylglycerol to PG. It requires a divalent metal cation cofactor.

References:
PMID 3027100, PMID 3755721, PMID 3015943, PMID 1721057, PMID 16682971, PMID 16141072